Taurine and hypotaurine metabolism in Lactiplantibacillus plantarum
Subsystem of 1590.4735 (emmamglass/ProbioticsAndWomensHealth), a genome-scale metabolic model of Lactiplantibacillus plantarum. It holds 4 reactions and 6 genes.
The model file names no subsystems; reactions are grouped by the subsystem or pathway that their identifiers have in BiGG, VMH, KEGG or MetaCyc, so a group may be only a fragment of its pathway.
Identifiers like lpl:lp_0807 are KEGG genes, often of other species, which seem to stand in for this genome's matching genes.

reaction | equation | compartment | EC | gene rule | PMID
rxn34298_c: Acetyl-Coa:Phosphate Acetyltransferase | Phosphate + Acetyl-CoA <=> CoA + Acetylphosphate | cytosol | 2.3.1.8 | lpl:lp_0807 | -
rxn34299_c: Acetate Kinase (Ec:2.7.2.1) | ATP + Acetate <=> ADP + Acetylphosphate | cytosol | 2.7.2.1, 2.7.2.15 | lps:LPST_C0255 or lps:LPST_C0172 or achr:C2U31_11105 or lpl:lp_2242 | -
rxn01784_c: 3-Sulfino-L-alanine carboxy-lyase | 3-Sulfinoalanine + H+ => Hypotaurine + CO2 | cytosol | 4.1.1.15, 4.1.1.29 | lps:LPST_C2799 | -
rxn01231_c: 3-Sulfo-L-Alanine Carboxy-Lyase (Taurine-Forming) | L-Cysteate + H+ => Taurine + CO2 | cytosol | 4.1.1.-, 4.1.1.15, 4.1.1.29 | lps:LPST_C2799 | -